AGORA2 Helicobacter pylori HP260Bi: Glyoxylate and dicarboxylate metabolism
Organism: Helicobacter pylori HP260Bi
3 reactions and 2 genes.
Reactions are grouped by the subsystem they have in other AGORA2 strains.

- glycolate + O2 => glyoxylate + Hydrogen peroxide in the cytoplasm. Glycolate oxidase (EC 1.1.3.15), encoded by HMPREF1452_RS02870.
- glyoxylate + Water + Nicotinamide adenine dinucleotide => 2 proton + Nicotinamide adenine dinucleotide - reduced + oxalate(2-) in the cytoplasm. Glyoxylate Oxidase, encoded by WP_001953056.1.
- O2 + (S)-2-Hydroxy acid <=> 2-Oxocarboxylate + Hydrogen peroxide in the cytoplasm. (S)-2-Hydroxy-acid:oxygen 2-oxidoreductase, encoded by HMPREF1452_RS02870.